One subsystem of AGORA 1.03 Enterococcus asini ATCC 700915, a genome-scale metabolic model of Enterococcus asini ATCC 700915: 167 reactions and 120 genes (part 1 of 2).

reaction | equation | compartment | EC | gene rule | PMID
1,2 diacylglycerol transport (extracellular to cytoplasm, n-C18:0) | 1,2-Diacyl-sn-glycerol (dioctadecanoyl, n-C18:0) [extracellular space] -> 1,2-Diacyl-sn-glycerol (dioctadecanoyl, n-C18:0) [cytosol] | several | - | - | -
1,3-propanediol transporter via diffusion | Propane-1,3-diol [extracellular space] <-> Propane-1,3-diol [cytosol] | several | - | - | -
2-Demethylmenaquinone 8 uptake via ABC transporter | 2-Demethylmenaquinone 8 [extracellular space] + ATP [cytosol] + H2O [cytosol] -> 2-Demethylmenaquinone 8 [cytosol] + ADP [cytosol] + H+ [cytosol] + phosphate [cytosol] | several | - | - | -
2-Oxobutanoate transport via proton symport, reversible | 2-Oxobutanoate [extracellular space] + H+ [extracellular space] <-> 2-Oxobutanoate [cytosol] + H+ [cytosol] | several | - | - | -
4-Hydroxybenzoate transport via proton symport | 4-hydroxybenzoate [extracellular space] + H+ [extracellular space] <-> 4-hydroxybenzoate [cytosol] + H+ [cytosol] | several | - | - | -
Acetaldehyde Reversible Transport | acetaldehyde [extracellular space] <-> acetaldehyde [cytosol] | several | - | - | -
acgam[c] transport via proton symport | N-acetyl-D-glucosamine [extracellular space] + H+ [extracellular space] <-> N-acetyl-D-glucosamine [cytosol] + H+ [cytosol] | several | - | - | -
N-Acetyl-D-glucosamine transport via PEP:Pyr PTS | N-acetyl-D-glucosamine [extracellular space] + Phosphoenolpyruvate [cytosol] -> N-acetyl-D-glucosamine 6-phosphate(2-) [cytosol] + pyruvate [cytosol] | several | - | g.30358.CDS.2337 and g.30358.CDS.2298 and unknown genes | -
R acetoin diffusion | (R)-Acetoin [extracellular space] <-> (R)-Acetoin [cytosol] | several | - | - | -
Acetate Reversible Transport via Proton Symport | acetate [extracellular space] + H+ [extracellular space] <-> acetate [cytosol] + H+ [cytosol] | several | - | - | -
adenine transport in via proton symport, reversible | Adenine [extracellular space] + H+ [extracellular space] <-> Adenine [cytosol] + H+ [cytosol] | several | - | - | -
Adenosine Transport Cnt3 | Adenosine [extracellular space] + H+ [extracellular space] <-> Adenosine [cytosol] + H+ [cytosol] | several | - | - | -
L-alanyl-L-aspartate transport via ABC system | L-alanyl-L-aspartate [extracellular space] + ATP [cytosol] + H2O [cytosol] -> ADP [cytosol] + L-alanyl-L-aspartate [cytosol] + H+ [cytosol] + phosphate [cytosol] | several | - | g.30358.CDS.121 or (g.30358.CDS.1652 or g.30358.CDS.661) or g.30358.CDS.269 or g.30358.CDS.858 | -
L-alanyl-L-glutamine transport via ABC system | L-alanyl-L-glutamine [extracellular space] + ATP [cytosol] + H2O [cytosol] -> ADP [cytosol] + L-alanyl-L-glutamine [cytosol] + H+ [cytosol] + phosphate [cytosol] | several | - | g.30358.CDS.121 or (g.30358.CDS.661 or g.30358.CDS.1652) or g.30358.CDS.269 or g.30358.CDS.858 | -
L-alanyl-L-glutamate transport via ABC system | L-alanyl-L-glutamate [extracellular space] + ATP [cytosol] + H2O [cytosol] -> ADP [cytosol] + L-alanyl-L-glutamate [cytosol] + H+ [cytosol] + phosphate [cytosol] | several | - | g.30358.CDS.121 or (g.30358.CDS.661 or g.30358.CDS.1652) or g.30358.CDS.269 or g.30358.CDS.858 | -
L-alanylglycine transport via ABC system | L-alanylglycine [extracellular space] + ATP [cytosol] + H2O [cytosol] -> ADP [cytosol] + L-alanylglycine [cytosol] + H+ [cytosol] + phosphate [cytosol] | several | - | g.30358.CDS.121 or (g.30358.CDS.661 or g.30358.CDS.1652) or g.30358.CDS.269 or g.30358.CDS.858 | -
L-alanyl-L-histidine transport via ABC system | L-alanyl-L-histidine [extracellular space] + ATP [cytosol] + H2O [cytosol] -> ADP [cytosol] + L-alanyl-L-histidine [cytosol] + H+ [cytosol] + phosphate [cytosol] | several | - | g.30358.CDS.121 or (g.30358.CDS.1652 or g.30358.CDS.661) or g.30358.CDS.269 or g.30358.CDS.858 | -
L-alanyl-L-leucine transport via ABC system | L-alanyl-L-leucine [extracellular space] + ATP [cytosol] + H2O [cytosol] -> ADP [cytosol] + L-alanyl-L-leucine [cytosol] + H+ [cytosol] + phosphate [cytosol] | several | - | g.30358.CDS.121 or (g.30358.CDS.661 or g.30358.CDS.1652) or g.30358.CDS.269 or g.30358.CDS.858 | -
L-alanyl-L-threonine transport via ABC system | L-alanyl-L-threonine [extracellular space] + ATP [cytosol] + H2O [cytosol] -> ADP [cytosol] + L-alanyl-L-threonine [cytosol] + H+ [cytosol] + phosphate [cytosol] | several | - | g.30358.CDS.121 or (g.30358.CDS.1652 or g.30358.CDS.661) or g.30358.CDS.269 or g.30358.CDS.858 | -
L-Alanine Reversible Transport via Proton Symport | L-alanine [extracellular space] + H+ [extracellular space] <-> L-alanine [cytosol] + H+ [cytosol] | several | - | - | -
arbutin transport via PEP:Pyr PTS | Arbutin [extracellular space] + Phosphoenolpyruvate [cytosol] -> Arbutin 6-phosphate [cytosol] + pyruvate [cytosol] | several | - | g.30358.CDS.2298 and (g.30358.CDS.1664 or g.30358.CDS.1549) and g.30358.CDS.2337 and (g.30358.CDS.1664 or g.30358.CDS.1549) and (g.30358.CDS.1549 or g.30358.CDS.1664) | -
L-arabinose transport via ABC system | L-arabinose [extracellular space] + ATP [cytosol] + H2O [cytosol] -> ADP [cytosol] + L-arabinose [cytosol] + H+ [cytosol] + phosphate [cytosol] | several | 3.6.3.17 | (g.30358.CDS.138 and g.30358.CDS.602 and g.30358.CDS.866) or g.30358.CDS.1588 | -
L-arganine reversible transport via proton symport | L-argininium(1+) [extracellular space] + H+ [extracellular space] <-> L-argininium(1+) [cytosol] + H+ [cytosol] | several | - | - | -
arsenobetaine transport in via ABC system | Arsenobetaine [extracellular space] + ATP [cytosol] + H2O [cytosol] -> ADP [cytosol] + Arsenobetaine [cytosol] + H+ [cytosol] + phosphate [cytosol] | several | - | g.30358.CDS.1436 and g.30358.CDS.1436 and g.30358.CDS.1477 | -
L-asparagine reversible transport via proton symport | L-asparagine [extracellular space] + H+ [extracellular space] <-> L-asparagine [cytosol] + H+ [cytosol] | several | - | - | -
L-aspartate reversible transport via proton symport | L-aspartate(1-) [extracellular space] + H+ [extracellular space] <-> L-aspartate(1-) [cytosol] + H+ [cytosol] | several | - | - | -
Biotin transport via ABC system | ATP [cytosol] + Biotin [extracellular space] + H2O [cytosol] -> ADP [cytosol] + Biotin [cytosol] + H+ [cytosol] + phosphate [cytosol] | several | - | g.30358.CDS.891 | -
Calcium transport via proton antiport, irreversible | calcium(2+) [extracellular space] + H+ [cytosol] -> calcium(2+) [cytosol] + H+ [extracellular space] | several | - | unknown gene | -
cadmium transport out via ABC system | ATP [cytosol] + Cadmium [cytosol] + H2O [cytosol] -> ADP [cytosol] + Cadmium [extracellular space] + H+ [cytosol] + phosphate [cytosol] | several | 3.6.3.3, 3.6.3.46 | g.30358.CDS.1496 or g.30358.CDS.1337 or g.30358.CDS.237 or g.30358.CDS.520 or g.30358.CDS.658 or g.30358.CDS.343 | -
cellobiose transport via PEPPyr PTS | cellobiose [extracellular space] + Phosphoenolpyruvate [cytosol] -> 6-Phospho-beta-D-glucosyl-(1,4)-D-glucose [cytosol] + pyruvate [cytosol] | several | - | ((g.30358.CDS.1207 or g.30358.CDS.590 or g.30358.CDS.1028) and (g.30358.CDS.985 or g.30358.CDS.1369 or g.30358.CDS.1397 or g.30358.CDS.377 or g.30358.CDS.2176 or g.30358.CDS.1969 or g.30358.CDS.206 or g.30358.CDS.579 or g.30358.CDS.1923)) or (g.30358.CDS.1204 or g.30358.CDS.1665 or g.30358.CDS.1782) | -
L-cysteinylglycine transport via ABC system | ATP [cytosol] + L-cysteinylglycine [extracellular space] + H2O [cytosol] -> ADP [cytosol] + L-cysteinylglycine [cytosol] + H+ [cytosol] + phosphate [cytosol] | several | - | g.30358.CDS.121 or (g.30358.CDS.1652 or g.30358.CDS.661) or g.30358.CDS.269 or g.30358.CDS.858 | -
choline transport via ABC system | ATP [cytosol] + Choline [extracellular space] + H2O [cytosol] -> ADP [cytosol] + Choline [cytosol] + H+ [cytosol] + phosphate [cytosol] | several | - | g.30358.CDS.1833 and g.30358.CDS.1041 and g.30358.CDS.1197 and g.30358.CDS.1152 | -
choline transport via proton symport, reversible | Choline [extracellular space] + H+ [extracellular space] <-> Choline [cytosol] + H+ [cytosol] | several | - | - | -
Choline ABC transport | ATP [cytosol] + Choline sulfate [extracellular space] + H2O [cytosol] -> ADP [cytosol] + Choline sulfate [cytosol] + H+ [cytosol] + phosphate [cytosol] | several | - | g.30358.CDS.1041 and g.30358.CDS.1833 and g.30358.CDS.1197 and g.30358.CDS.1152 | -
CO2 Transporter via Diffusion | CO2 [extracellular space] <-> CO2 [cytosol] | several | - | unknown gene | -
cobalt transport in/out via permease (no H+) | Co2+ [cytosol] <-> Co2+ [extracellular space] | several | - | g.30358.CDS.1054 | -
L-carnitine transport via ABC system | ATP [cytosol] + L-Carnitine [extracellular space] + H2O [cytosol] -> ADP [cytosol] + L-Carnitine [cytosol] + H+ [cytosol] + phosphate [cytosol] | several | - | g.30358.CDS.1041 and g.30358.CDS.1833 and g.30358.CDS.1197 and g.30358.CDS.1152 | -
cytosine transport in via proton symport | cytosine [extracellular space] + H+ [extracellular space] -> cytosine [cytosol] + H+ [cytosol] | several | - | - | -
Crotono-betaine ABC transport | ATP [cytosol] + crotonobetaine [extracellular space] + H2O [cytosol] -> ADP [cytosol] + crotonobetaine [cytosol] + H+ [cytosol] + phosphate [cytosol] | several | - | g.30358.CDS.1477 and g.30358.CDS.1436 and g.30358.CDS.1436 | -
L-cysteine reversible transport via proton symport | L-cysteine [extracellular space] + H+ [extracellular space] <-> L-cysteine [cytosol] + H+ [cytosol] | several | - | - | -
Cytidine Transport in via Proton Symport, Reversible | Cytidine [extracellular space] + H+ [extracellular space] <-> Cytidine [cytosol] + H+ [cytosol] | several | - | - | -
deoxyadenosine transport in via proton symport reversible | 2-deoxyadenosine [extracellular space] + H+ [extracellular space] <-> 2-deoxyadenosine [cytosol] + H+ [cytosol] | several | - | - | -
D-Alanine Transport via Proton Symport | D-alanine [extracellular space] + H+ [extracellular space] <-> D-alanine [cytosol] + H+ [cytosol] | several | - | g.30358.CDS.808 or (unknown gene and g.30358.CDS.808) | -
M-diaminopimelic acid ABC transport | meso-2,6-Diaminoheptanedioate [extracellular space] + ATP [cytosol] + H2O [cytosol] -> meso-2,6-Diaminoheptanedioate [cytosol] + ADP [cytosol] + H+ [cytosol] + phosphate [cytosol] | several | - | unknown gene | -
deoxycytidine transport in via proton symport reversible | Deoxycytidine [extracellular space] + H+ [extracellular space] <-> Deoxycytidine [cytosol] + H+ [cytosol] | several | - | - | -
Deoxyguanosine transport via proton symport reversible | Deoxyguanosine [extracellular space] + H+ [extracellular space] <-> Deoxyguanosine [cytosol] + H+ [cytosol] | several | - | - | -
Deoxyribose transport via ABC system | ATP [cytosol] + 2-deoxy-D-ribose [extracellular space] + H2O [cytosol] -> ADP [cytosol] + 2-deoxy-D-ribose [cytosol] + H+ [cytosol] + phosphate [cytosol] | several | - | unknown genes and g.30358.CDS.760 and g.30358.CDS.643 | -
d_Serine transport via proton symport | H+ [extracellular space] + D-serine [extracellular space] <-> H+ [cytosol] + D-serine [cytosol] | several | - | g.30358.CDS.808 | -
Ethanol Reversible Transport | ethanol [extracellular space] <-> ethanol [cytosol] | several | - | - | -
iron (II) transport via ABC system | ATP [cytosol] + Fe2+ [extracellular space] + H2O [cytosol] -> ADP [cytosol] + Fe2+ [cytosol] + H+ [cytosol] + phosphate [cytosol] | several | - | g.30358.CDS.633 | -
Fe2 NAD oxidoreductase | 2 Fe2+ + H+ + NAD+ <-> 2 Fe3+ + NADH | cytosol | - | g.30358.CDS.562 | -
iron (III) transport via ABC system | ATP [cytosol] + Fe3+ [extracellular space] + H2O [cytosol] -> ADP [cytosol] + Fe3+ [cytosol] + H+ [cytosol] + phosphate [cytosol] | several | 3.6.3.30 | unknown gene | -
Ferrichrome transport via ABC module | ATP [cytosol] + Ferrichrome [extracellular space] + H2O [cytosol] -> ADP [cytosol] + Ferrichrome [cytosol] + H+ [cytosol] + phosphate [cytosol] | several | - | g.30358.CDS.1317 and (g.30358.CDS.1533 or g.30358.CDS.1826) and g.30358.CDS.1641 | -
Folate transport via proton simport | Folate [extracellular space] + H+ [extracellular space] <-> Folate [cytosol] + H+ [cytosol] | several | - | unknown gene | -
formate transport in via proton symport | Formate [extracellular space] + H+ [extracellular space] <-> Formate [cytosol] + H+ [cytosol] | several | - | - | -
D-fructose transport via PEP:Pyr PTS | D-Fructose [extracellular space] + Phosphoenolpyruvate [cytosol] -> D-Fructose 1-phosphate [cytosol] + pyruvate [cytosol] | several | - | (g.30358.CDS.1788 or g.30358.CDS.521) and g.30358.CDS.2337 and (g.30358.CDS.1788 or g.30358.CDS.521) and (g.30358.CDS.1788 or g.30358.CDS.521) and g.30358.CDS.2298 | -
Galactitol transport via PEP:Pyr PTS | galactitol [extracellular space] + Phosphoenolpyruvate [cytosol] -> Galactitol 1-phosphate [cytosol] + pyruvate [cytosol] | several | - | unknown genes and g.30358.CDS.2337 and g.30358.CDS.2298 and unknown gene | -
D-galactose transport via ABC system | ATP [cytosol] + D-Galactose [extracellular space] + H2O [cytosol] -> ADP [cytosol] + D-Galactose [cytosol] + H+ [cytosol] + phosphate [cytosol] | several | 3.6.3.17 | - | -
D-glucosamine transport via PEP:Pyr PTS | D-Glucosamine [extracellular space] + Phosphoenolpyruvate [cytosol] -> D-Glucosamine 6-phosphate [cytosol] + pyruvate [cytosol] | several | - | g.30358.CDS.2337 and g.30358.CDS.2298 | -
gbbtn[c] ABC transport | ATP [cytosol] + gamma-butyrobetaine [extracellular space] + H2O [cytosol] -> ADP [cytosol] + gamma-butyrobetaine [cytosol] + H+ [cytosol] + phosphate [cytosol] | several | - | g.30358.CDS.1436 and g.30358.CDS.1477 and g.30358.CDS.1436 | -
Glycoaldehydye reversible transport | glycolaldehyde [extracellular space] <-> glycolaldehyde [cytosol] | several | - | - | -
D-glucose transport via ABC system | ATP [cytosol] + D-glucose [extracellular space] + H2O [cytosol] -> ADP [cytosol] + D-glucose [cytosol] + H+ [cytosol] + phosphate [cytosol] | several | 3.6.3.17 | (g.30358.CDS.138 and g.30358.CDS.602 and g.30358.CDS.866) or g.30358.CDS.1588 | -
D-glucose transport via PEP:Pyr PTS | D-glucose [extracellular space] + Phosphoenolpyruvate [cytosol] -> D-Glucose 6-phosphate [cytosol] + pyruvate [cytosol] | several | - | (g.30358.CDS.46 and g.30358.CDS.46 and unknown gene) or (g.30358.CDS.46 and g.30358.CDS.2337 and g.30358.CDS.46 and g.30358.CDS.2298 and unknown gene) or (g.30358.CDS.1248 and g.30358.CDS.1248) | -
L-glutamine transport via ABC system | ATP [cytosol] + L-glutamine [extracellular space] + H2O [cytosol] -> ADP [cytosol] + L-glutamine [cytosol] + H+ [cytosol] + phosphate [cytosol] | several | 3.6.3.21 | unknown genes and g.30358.CDS.2412 | -
L-glutamine reversible transport via proton symport | L-glutamine [extracellular space] + H+ [extracellular space] <-> L-glutamine [cytosol] + H+ [cytosol] | several | - | - | -
L-glutamate transport via proton symport, reversible | L-glutamate(1-) [extracellular space] + H+ [extracellular space] <-> L-glutamate(1-) [cytosol] + H+ [cytosol] | several | - | - | -
Glycyl-L-asparagine transport via ABC system | ATP [cytosol] + Glycyl-L-asparagine [extracellular space] + H2O [cytosol] -> ADP [cytosol] + Glycyl-L-asparagine [cytosol] + H+ [cytosol] + phosphate [cytosol] | several | - | g.30358.CDS.121 or (g.30358.CDS.661 or g.30358.CDS.1652) or g.30358.CDS.269 or g.30358.CDS.858 | -
Glycyl-L-aspartate transport via ABC system | ATP [cytosol] + Glycyl-L-aspartate [extracellular space] + H2O [cytosol] -> ADP [cytosol] + Glycyl-L-aspartate [cytosol] + H+ [cytosol] + phosphate [cytosol] | several | - | g.30358.CDS.121 or (g.30358.CDS.661 or g.30358.CDS.1652) or g.30358.CDS.269 or g.30358.CDS.858 | -
Glycine betaine transport via ABC system | ATP [cytosol] + glycine betaine [extracellular space] + H2O [cytosol] -> ADP [cytosol] + glycine betaine [cytosol] + H+ [cytosol] + phosphate [cytosol] | several | - | (g.30358.CDS.1436 and g.30358.CDS.1477 and g.30358.CDS.1436) or g.30358.CDS.1443 or g.30358.CDS.1555 or g.30358.CDS.1477 | -
sn-Glycerol 3-phosphate transport via ABC system | ATP [cytosol] + Glycerol 3-phosphate [extracellular space] + H2O [cytosol] -> ADP [cytosol] + Glycerol 3-phosphate [cytosol] + H+ [cytosol] + phosphate [cytosol] | several | 3.6.3.20 | g.30358.CDS.62 or g.30358.CDS.734 | -
Gly-Cys ABC transporter | ATP [cytosol] + Gly-Cys [extracellular space] + H2O [cytosol] -> ADP [cytosol] + Gly-Cys [cytosol] + H+ [cytosol] + phosphate [cytosol] | several | - | g.30358.CDS.121 or (g.30358.CDS.1652 or g.30358.CDS.661) or g.30358.CDS.269 or g.30358.CDS.858 | -
Glycerol Transport via Channel | Glycerol [cytosol] <-> Glycerol [extracellular space] | several | - | g.30358.CDS.2342 | -
Glycyl-L-glutamine transport via ABC system | ATP [cytosol] + Glycyl-L-glutamine [extracellular space] + H2O [cytosol] -> ADP [cytosol] + Glycyl-L-glutamine [cytosol] + H+ [cytosol] + phosphate [cytosol] | several | - | g.30358.CDS.121 or (g.30358.CDS.1652 or g.30358.CDS.661) or g.30358.CDS.269 or g.30358.CDS.858 | -
Glycyl-L-glutamate transport via ABC system | ATP [cytosol] + Glycyl-L-glutamate [extracellular space] + H2O [cytosol] -> ADP [cytosol] + Glycyl-L-glutamate [cytosol] + H+ [cytosol] + phosphate [cytosol] | several | - | g.30358.CDS.121 or (g.30358.CDS.1652 or g.30358.CDS.661) or g.30358.CDS.269 or g.30358.CDS.858 | -
Transport of Glycylleucine by the Apical Pept1 Amino Acid Transporters | Glycylleucine [extracellular space] + H+ [extracellular space] -> Glycylleucine [cytosol] + H+ [cytosol] | several | - | g.30358.CDS.121 or (g.30358.CDS.661 or g.30358.CDS.1652) or g.30358.CDS.269 or g.30358.CDS.858 | -
Glycyl-L-methionine transport via ABC system | ATP [cytosol] + Glycyl-L-methionine [extracellular space] + H2O [cytosol] -> ADP [cytosol] + Glycyl-L-methionine [cytosol] + H+ [cytosol] + phosphate [cytosol] | several | - | g.30358.CDS.121 or (g.30358.CDS.1652 or g.30358.CDS.661) or g.30358.CDS.269 or g.30358.CDS.858 | -
Glycyl-L-phenylalanine transport via ABC system | ATP [cytosol] + Glycylphenylalanine [extracellular space] + H2O [cytosol] -> ADP [cytosol] + Glycylphenylalanine [cytosol] + H+ [cytosol] + phosphate [cytosol] | several | - | g.30358.CDS.121 or (g.30358.CDS.661 or g.30358.CDS.1652) or g.30358.CDS.269 or g.30358.CDS.858 | -
Glycyl-L-proline transport via ABC system | ATP [cytosol] + Glycylproline [extracellular space] + H2O [cytosol] -> ADP [cytosol] + Glycylproline [cytosol] + H+ [cytosol] + phosphate [cytosol] | several | - | g.30358.CDS.121 or (g.30358.CDS.661 or g.30358.CDS.1652) or g.30358.CDS.269 or g.30358.CDS.858 | -
Glycyl-L-tyrosine transport via ABC system | ATP [cytosol] + Glycyl-L-tyrosine [extracellular space] + H2O [cytosol] -> ADP [cytosol] + Glycyl-L-tyrosine [cytosol] + H+ [cytosol] + phosphate [cytosol] | several | - | g.30358.CDS.121 or (g.30358.CDS.661 or g.30358.CDS.1652) or g.30358.CDS.269 or g.30358.CDS.858 | -
Glycine Reversible Transport via Proton Symport | Glycine [extracellular space] + H+ [extracellular space] <-> Glycine [cytosol] + H+ [cytosol] | several | - | g.30358.CDS.808 | -
Transport of Guanine | Guanine [extracellular space] <-> Guanine [cytosol] | several | - | - | -
guanine transport in via proton symport | Guanine [extracellular space] + H+ [extracellular space] -> Guanine [cytosol] + H+ [cytosol] | several | - | - | -

Subsystem: Transport, extracellular